Transport, mitochondrial in Homo sapiens (part 1 of 3)
Subsystem of Model Exported from COBRA Toolbox (h-escoffier/MetabolicMediaLibrary), a genome-scale metabolic model of Homo sapiens. It holds 530 reactions and 61 genes.

1. 5-Glutamyl-10Fthf Transport, Mitochondrial (10FTHF5GLUtm)
   10-Formyltetrahydrofolate-[Glu](5) [mitochondrion] => 10-Formyltetrahydrofolate-[Glu](5) [cytoplasm]
   Evidence: PMID 11375437
   Note: mechanism is unknown IT

2. 6-Glutamyl-10Fthf Transport, Mitochondrial (10FTHF6GLUtm)
   10-Formyltetrahydrofolate-[Glu](6) [mitochondrion] => 10-Formyltetrahydrofolate-[Glu](6) [cytoplasm]
   Evidence: PMID 11375437
   Note: mechanism is unknown IT

3. 7-Glutamyl-10Fthf Transport, Mitochondrial (10FTHF7GLUtm)
   10-Formyltetrahydrofolate-[Glu](7) [mitochondrion] => 10-Formyltetrahydrofolate-[Glu](7) [cytoplasm]
   Evidence: PMID 11375437
   Note: mechanism is unknown IT

4. 10-Formyltetrahydrofolate Mitochondrial Transport via Diffusion (10FTHFtm)
   10-Formyltetrahydrofolate [cytoplasm] <=> 10-Formyltetrahydrofolate [mitochondrion]
   Evidence: PMID 11375437

5. 11-Deoxycortisol Intracellular Transport (11DOCRTSLtm)
   11-Deoxycortisol [cytoplasm] <=> 11-Deoxycortisol [mitochondrion]
   Note: unknown mechanism NJ

6. 11-Deoxycorticosterone Intracellular Transport (11DOCRTSTRNtm)
   11-Deoxycorticosterone [cytoplasm] <=> 11-Deoxycorticosterone [mitochondrion]
   Note: unknown mechanism NJ

7. 24, 25-Dihydroxyvitamin D2 Transport from Mitochondria (24_25DHVITD2tm)
   24R,25-Dihyoxyvitamin D2 [mitochondrion] => 24R,25-Dihyoxyvitamin D2 [cytoplasm]

8. 24, 25-Dihydroxyvitamin D3 Transport from Mitochondria (24_25DHVITD3tm)
   (24R)-24,25-Dihydroxycalciol [mitochondrion] => (24R)-24,25-Dihydroxycalciol [cytoplasm]

9. 3-Amino-Isobutyrate Transport, Mitochondrial (3AIBtmi)
   (S)-3-Aminoisobutyric Acid [mitochondrion] => (S)-3-Aminoisobutyric Acid [cytoplasm]
   Genes: ABAT or ABAT

10. 3-Methyl-2-Oxobutanoate Mitochondrial Transport via Proton Symport (3MOBt2im)
   H+ [cytoplasm] + 3-Methyl-2-Oxobutanoate [cytoplasm] => H+ [mitochondrion] + 3-Methyl-2-Oxobutanoate [mitochondrion]
   Evidence: PMID 8428987

11. HMR_3746
   3-Methyl-2-Oxobutanoate [cytoplasm] <=> 3-Methyl-2-Oxobutanoate [mitochondrion]

12. 3-Methyl-2-Oxopentanoate Mitochondrial Transport via Proton Symport (3MOPt2im)
   H+ [cytoplasm] + 3-Methyl-2-Oxopentanoate [cytoplasm] => H+ [mitochondrion] + 3-Methyl-2-Oxopentanoate [mitochondrion]
   Evidence: PMID 8428987

13. 4-Aminobutanoate Mitochondrial Transport via Diffusion (4ABUTtm)
   4-Aminobutanoate [cytoplasm] <=> 4-Aminobutanoate [mitochondrion]
   Evidence: PMID 10407778

14. 4-Methyl-2-Oxopentanoate Mitochondrial Transport via Proton Symport (4MOPt2im)
   H+ [cytoplasm] + 4-Methyl-2-Oxopentanoate [cytoplasm] => H+ [mitochondrion] + 4-Methyl-2-Oxopentanoate [mitochondrion]
   Evidence: PMID 8428987

15. 4-Methylpentanal Transport, Mitochondrial (4MPTNLtm)
   4-Methylpentanal [cytoplasm] <=> 4-Methylpentanal [mitochondrion]
   Evidence: PMID 8428987

16. 5-Glutamyl-Thf Transport, M Mitochondrial (5THFtm)
   Pentaglutamyl Folate (Thf) [mitochondrion] => Pentaglutamyl Folate (Thf) [cytoplasm]
   Evidence: PMID 11375437
   Note: unknown mechanism. IT

17. 6-Glutamyl-Dhf Transport, M Mitochondrial (6DHFtm)
   Hexaglutamyl Folate (Dhf) [mitochondrion] => Hexaglutamyl Folate (Dhf) [cytoplasm]
   Evidence: PMID 11375437
   Note: unknown mechanism. IT

18. 6-Glutamyl-Thf Transport, M Mitochondrial (6THFtm)
   Hexaglutamyl Folate (Thf) [mitochondrion] => Hexaglutamyl Folate (Thf) [cytoplasm]
   Evidence: PMID 11375437
   Note: unknown mechanism. IT

19. 7-Glutamyl-Dhf Transport, M Mitochondrial (7DHFtm)
   Heptaglutamyl Folate (Dhf) [mitochondrion] => Heptaglutamyl Folate (Dhf) [cytoplasm]
   Evidence: PMID 11375437
   Note: unknown mechanism. IT

20. 7-Glutamyl-Thf Transport, M Mitochondrial (7THFtm)
   Heptaglutamyl Folate (Thf) [mitochondrion] => Heptaglutamyl Folate (Thf) [cytoplasm]
   Evidence: PMID 11375437
   Note: unknown mechanism. IT

21. Aminoacetone Transport, Mitochondrial (AACTtm)
   Ammonioacetone [mitochondrion] => Ammonioacetone [cytoplasm]

22. Acetoacetate Mitochondrial Transport via H+ Symport (ACACt2m)
   H+ [cytoplasm] + Acetoacetate [cytoplasm] <=> H+ [mitochondrion] + Acetoacetate [mitochondrion]
   Genes: SLC16A1
   Evidence: PMID 28726, 627555
   Note: IT, TDV changed name from "tm2" to "t2m" - NCD

23. Active Transport (r1464)
   Pyruvate [mitochondrion] + Acetoacetate [cytoplasm] <=> Pyruvate [cytoplasm] + Acetoacetate [mitochondrion]

24. Pyruvate Mitochondrial Transport via Proton Symport (PYRt2m)
   H+ [cytoplasm] + Pyruvate [cytoplasm] <=> H+ [mitochondrion] + Pyruvate [mitochondrion]
   Genes: SLC16A1
   Evidence: PMID 14598172, 6987111
   Note: IF changed name from "tm" to "t2m" - NCD

25. Acetaldehyde Mitochondrial Diffusion (ACALDtm)
   Acetaldehyde [mitochondrion] <=> Acetaldehyde [cytoplasm]
   Evidence: PMID 9028626

26. Acetone Mitochondrial Transport via Proton Symport (ACETONEt2m)
   H+ [cytoplasm] + Acetone [cytoplasm] <=> H+ [mitochondrion] + Acetone [mitochondrion]
   Genes: SLC16A1

27. Free Diffusion (r0927)
   Acetone [mitochondrion] => Acetone [extracellular]
   Evidence: PMID 4358819

28. O-Acetylcarnintine Transport into Mitochondria via Diffusion (ACRNtm)
   O-Acetylcarnitine [cytoplasm] <=> O-Acetylcarnitine [mitochondrion]
   Genes: SLC25A20
   Evidence: PMID 14598172, 977593

29. Mitochondrial Carrier (Mc) Tcdb:2.A.29.8.3 (r2433)
   O-Acetylcarnitine [cytoplasm] + L-Carnitine [mitochondrion] <=> O-Acetylcarnitine [mitochondrion] + L-Carnitine [cytoplasm]
   Genes: SLC25A20
   Evidence: PMID 14598172, 1735445, 18406340, 1988962, 2351134, 2355017, 6361812, 7892212, 8132483

30. L-Carnitine Transport Out of Mitochondria via Diffusion (CRNtim)
   L-Carnitine [mitochondrion] <=> L-Carnitine [cytoplasm]
   Genes: SLC25A20
   Evidence: PMID 14598172

31. Facilitated Diffusion (r1001)
   L-Carnitine [cytoplasm] + Palmitoleoyl-Carnitine [mitochondrion] <=> L-Carnitine [mitochondrion] + Palmitoleoyl-Carnitine [cytoplasm]
   Evidence: PMID 14598172, 1735445, 18406340, 1988962, 2351134, 2355017, 6361812, 7892212, 8132483

32. Facilitated Diffusion (r1005)
   L-Carnitine [cytoplasm] + Malonyl-Carnitin [mitochondrion] <=> L-Carnitine [mitochondrion] + Malonyl-Carnitin [cytoplasm]
   Evidence: PMID 14598172, 1735445, 18406340, 1988962, 2351134, 2355017, 6361812, 7892212, 8132483

33. Mitochondrial Carrier (Mc) Tcdb:2.A.29.8.3 (r2434)
   L-Carnitine [mitochondrion] + Octanoyl Carnitine [cytoplasm] <=> L-Carnitine [cytoplasm] + Octanoyl Carnitine [mitochondrion]
   Genes: SLC25A20
   Evidence: PMID 14598172, 1735445, 18406340, 1988962, 2351134, 2355017, 6361812, 7892212, 8132483

34. Facilitated Diffusion (r1008)
   L-Carnitine [cytoplasm] + C20:4 Carnitine [peroxisome] => C20:4 Carnitine [cytoplasm] + L-Carnitine [peroxisome]
   Evidence: PMID 14598172, 1735445, 18406340, 1988962, 2351134, 2355017, 6361812, 7892212, 8132483

35. HMR 2757 (HMR_2757)
   L-Carnitine [cytoplasm] + C20:4 Carnitine [mitochondrion] <=> L-Carnitine [mitochondrion] + C20:4 Carnitine [cytoplasm]
   Genes: SLC22A9 or SLC22A1 or SLC25A20 or SLC25A29 or SLC22A4

36. Mitochondrial Carrier (Mc) Tcdb:2.A.29.8.3 (r2435)
   L-Carnitine [mitochondrion] + L-Palmitoylcarnitine [cytoplasm] <=> L-Carnitine [cytoplasm] + L-Palmitoylcarnitine [mitochondrion]
   Genes: SLC25A20
   Evidence: PMID 14598172, 1735445, 18406340, 1988962, 2351134, 2355017, 6361812, 7892212, 8132483

37. Mitochondrial Carrier (Mc) Tcdb:2.A.29.8.3 (r2436)
   L-Carnitine [mitochondrion] + L-Oleoylcarnitine [cytoplasm] <=> L-Carnitine [cytoplasm] + L-Oleoylcarnitine [mitochondrion]
   Genes: SLC25A20
   Evidence: PMID 14598172, 1735445, 18406340, 1988962, 2351134, 2355017, 6361812, 7892212, 8132483

38. Mitochondrial Carrier (Mc) Tcdb:2.A.29.8.3 (r2437)
   L-Carnitine [mitochondrion] + O-Propanoylcarnitine [cytoplasm] <=> L-Carnitine [cytoplasm] + O-Propanoylcarnitine [mitochondrion]
   Genes: SLC25A20
   Evidence: PMID 14598172, 1735445, 18406340, 1988962, 2351134, 2355017, 6361812, 7892212, 8132483

39. Mitochondrial Carrier (Mc) Tcdb:2.A.29.8.3 (r2438)
   L-Carnitine [mitochondrion] + Butyryl Carnitine [cytoplasm] <=> L-Carnitine [cytoplasm] + Butyryl Carnitine [mitochondrion]
   Genes: SLC25A20
   Evidence: PMID 14598172, 1735445, 18406340, 1988962, 2351134, 2355017, 6361812, 7892212, 8132483

40. Transport of Bytyrylcarnitine into Mitochondrial Matrix (C4tmc)
   Butyryl Carnitine [cytoplasm] <=> Butyryl Carnitine [mitochondrion]
   Genes: SLC25A20

41. Transport of Hexadecenoate (N-C16:1) via Carnitine Antiport, Mitochondrial (r2514m)
   L-Carnitine [mitochondrion] + Hexadecenoate (N-C16:1) [cytoplasm] <=> L-Carnitine [cytoplasm] + Hexadecenoate (N-C16:1) [mitochondrion]
   Evidence: PMID 22041191
   Note: taken from adipocyte model

42. HMR 2603 (HMR_2603)
   L-Carnitine [cytoplasm] + Dodecanoylcarnitine [mitochondrion] <=> L-Carnitine [mitochondrion] + Dodecanoylcarnitine [cytoplasm]
   Genes: SLC22A9 or SLC22A1 or SLC25A20 or SLC25A29 or SLC22A4

43. Carnitine O-Acetyltransferase (HMR_2604), EC 2.3.1.7
   CoA + Dodecanoylcarnitine <=> L-Carnitine + Lauroyl Coenzyme A  (mitochondrion)
   Genes: CRAT or CPT2

44. HMR_2606
   L-Carnitine [cytoplasm] + Tridecanoylcarnitine [mitochondrion] <=> L-Carnitine [mitochondrion] + Tridecanoylcarnitine [cytoplasm]
   Genes: SLC22A9 or SLC22A1 or SLC25A20 or SLC25A29 or SLC22A4

45. Carnitine O-Acetyltransferase (HMR_2607), EC 2.3.1.7
   CoA + Tridecanoylcarnitine <=> L-Carnitine + Tridecanoyl Coenzyme A  (mitochondrion)
   Genes: CRAT or CPT2

46. HMR 2609 (HMR_2609)
   L-Carnitine [cytoplasm] + Tetradecanoylcarnitine [mitochondrion] <=> L-Carnitine [mitochondrion] + Tetradecanoylcarnitine [cytoplasm]
   Genes: SLC22A9 or SLC22A1 or SLC25A20 or SLC25A29 or SLC22A4

47. Carnitine O-Acetyltransferase (HMR_2610), EC 2.3.1.7
   CoA + Tetradecanoylcarnitine <=> L-Carnitine + Myristoyl Coenzyme A  (mitochondrion)
   Genes: CRAT or CPT2

48. HMR_2612
   L-Carnitine [cytoplasm] + Tetradecenoylcarnitine(5) [mitochondrion] <=> L-Carnitine [mitochondrion] + Tetradecenoylcarnitine(5) [cytoplasm]
   Genes: SLC22A9 or SLC22A1 or SLC25A20 or SLC25A29 or SLC22A4

49. Carnitine O-Acetyltransferase (HMR_2613), EC 2.3.1.7
   2 H+ + L-Carnitine + 9E-Tetradecenoyl Coenzyme A <=> CoA + Tetradecenoylcarnitine(5)  (mitochondrion)
   Genes: CRAT or CPT2

50. HMR_2616
   L-Carnitine [cytoplasm] + Tetradecenoylcarnitine(7) [mitochondrion] <=> L-Carnitine [mitochondrion] + Tetradecenoylcarnitine(7) [cytoplasm]
   Genes: SLC22A9 or SLC22A1 or SLC25A20 or SLC25A29 or SLC22A4

51. Carnitine O-Acetyltransferase (HMR_2618), EC 2.3.1.7
   L-Carnitine + Cis-Myrist-7-Enoyl Coenzyme A <=> CoA + Tetradecenoylcarnitine(7)  (mitochondrion)
   Genes: CRAT or CPT2

52. HMR 2621 (HMR_2621)
   L-Carnitine [cytoplasm] + Tetradecenoylcarnitine(9) [mitochondrion] <=> L-Carnitine [mitochondrion] + Tetradecenoylcarnitine(9) [cytoplasm]
   Genes: SLC22A9 or SLC22A1 or SLC25A20 or SLC25A29 or SLC22A4

53. Carnitine O-Acetyltransferase (HMR_2622), EC 2.3.1.7
   L-Carnitine + 5Z-Tetradecenoyl Coenzyme A <=> CoA + Tetradecenoylcarnitine(9)  (mitochondrion)
   Genes: CRAT or CPT2

54. HMR 2624 (HMR_2624)
   L-Carnitine [cytoplasm] + Pentadecanoylcarnitine [mitochondrion] <=> L-Carnitine [mitochondrion] + Pentadecanoylcarnitine [cytoplasm]
   Genes: SLC22A9 or SLC22A1 or SLC25A20 or SLC25A29 or SLC22A4

55. HMR 2634 (HMR_2634)
   L-Carnitine [cytoplasm] + Trans-Hexadec-2-Enoyl Carnitine [mitochondrion] <=> L-Carnitine [mitochondrion] + Trans-Hexadec-2-Enoyl Carnitine [cytoplasm]
   Genes: SLC22A9 or SLC22A1 or SLC25A20 or SLC25A29 or SLC22A4

56. Carnitine O-Acetyltransferase (HMR_2635), EC 2.3.1.7
   L-Carnitine + 7Z-Hexadecenoyl Coenzyme A <=> CoA + Trans-Hexadec-2-Enoyl Carnitine  (mitochondrion)
   Genes: CRAT or CPT2

57. HMR 2644 (HMR_2644)
   L-Carnitine [cytoplasm] + Heptadecanoylcarnitine [mitochondrion] <=> L-Carnitine [mitochondrion] + Heptadecanoylcarnitine [cytoplasm]
   Genes: SLC22A9 or SLC22A1 or SLC25A20 or SLC25A29 or SLC22A4

58. HMR 2649 (HMR_2649)
   L-Carnitine [cytoplasm] + Heptadecenoylcarnitine(7) [mitochondrion] <=> L-Carnitine [mitochondrion] + Heptadecenoylcarnitine(7) [cytoplasm]
   Genes: SLC22A9 or SLC22A1 or SLC25A20 or SLC25A29 or SLC22A4

59. Carnitine O-Acetyltransferase (HMR_2650), EC 2.3.1.7
   L-Carnitine + 10Z-Heptadecenoyl Coenzyme A <=> CoA + Heptadecenoylcarnitine(7)  (mitochondrion)
   Genes: CRAT or CPT2

60. HMR 2652 (HMR_2652)
   L-Carnitine [cytoplasm] + Heptadecenoylcarnitine(8) [mitochondrion] <=> L-Carnitine [mitochondrion] + Heptadecenoylcarnitine(8) [cytoplasm]
   Genes: SLC22A9 or SLC22A1 or SLC25A20 or SLC25A29 or SLC22A4

61. Carnitine O-Acetyltransferase (HMR_2653), EC 2.3.1.7
   L-Carnitine + 9Z-Heptadecenoyl Coenzyme A <=> CoA + Heptadecenoylcarnitine(8)  (mitochondrion)
   Genes: CRAT or CPT2

62. HMR_2655
   L-Carnitine [cytoplasm] + O-Octadecanoyl-R-Carnitine [mitochondrion] <=> L-Carnitine [mitochondrion] + O-Octadecanoyl-R-Carnitine [cytoplasm]
   Genes: SLC22A9 or SLC22A1 or SLC25A20 or SLC25A29 or SLC22A4

63. Carnitine O-Acetyltransferase (HMR_2659), EC 2.3.1.7
   L-Carnitine + 13Z-Octadecenoyl Coenzyme A <=> CoA + L-Oleoylcarnitine  (mitochondrion)
   Genes: CRAT or CPT2

64. HMR 2661 (HMR_2661)
   L-Carnitine [cytoplasm] + Octadecenoylcarnitine(7) [mitochondrion] <=> L-Carnitine [mitochondrion] + Octadecenoylcarnitine(7) [cytoplasm]
   Genes: SLC22A9 or SLC22A1 or SLC25A20 or SLC25A29 or SLC22A4

65. Carnitine O-Acetyltransferase (HMR_2662), EC 2.3.1.7
   CoA + Octadecenoylcarnitine(7) <=> L-Carnitine + 11Z-Octadecenoyl Coenzyme A  (mitochondrion)
   Genes: CRAT or CPT2

66. HMR 2667 (HMR_2667)
   L-Carnitine [mitochondrion] + Elaidic carnitine [cytoplasm] <=> L-Carnitine [cytoplasm] + Elaidic carnitine [mitochondrion]
   Genes: SLC22A9 or SLC22A1 or SLC25A20 or SLC25A29 or SLC22A4

67. HMR 2670 (HMR_2670)
   L-Carnitine [cytoplasm] + Octadecenoylcarnitine(11) [mitochondrion] <=> L-Carnitine [mitochondrion] + Octadecenoylcarnitine(11) [cytoplasm]
   Genes: SLC22A9 or SLC22A1 or SLC25A20 or SLC25A29 or SLC22A4

68. Carnitine O-Acetyltransferase (HMR_2668), EC 2.3.1.7
   L-Carnitine + 9E-Octadecenoic Acid <=> CoA + Elaidic carnitine  (mitochondrion)
   Genes: CRAT or CPT2

69. Carnitine O-Acetyltransferase (HMR_2671), EC 2.3.1.7
   L-Carnitine + 7Z-Octadecenoyl Coenzyme A <=> CoA + Octadecenoylcarnitine(11)  (mitochondrion)
   Genes: CRAT or CPT2

70. HMR 2673 (HMR_2673)
   L-Carnitine [mitochondrion] + 6Z,9Z-Octadecadienoylcarnitine [cytoplasm] <=> L-Carnitine [cytoplasm] + 6Z,9Z-Octadecadienoylcarnitine [mitochondrion]
   Genes: SLC22A9 or SLC22A1 or SLC25A20 or SLC25A29 or SLC22A4

71. HMR 2676 (HMR_2676)
   L-Carnitine [cytoplasm] + Nonadecanoylcarnitine [mitochondrion] <=> L-Carnitine [mitochondrion] + Nonadecanoylcarnitine [cytoplasm]
   Genes: SLC22A9 or SLC22A1 or SLC25A20 or SLC25A29 or SLC22A4

72. Carnitine O-Acetyltransferase (HMR_2677), EC 2.3.1.7
   CoA + Nonadecanoylcarnitine <=> L-Carnitine + Nonadecanoyl Coenzyme A  (mitochondrion)
   Genes: CRAT or CPT2

73. HMR 2679 (HMR_2679)
   L-Carnitine [cytoplasm] + Eicosanoylcarnitine [mitochondrion] <=> L-Carnitine [mitochondrion] + Eicosanoylcarnitine [cytoplasm]
   Genes: SLC22A9 or SLC22A1 or SLC25A20 or SLC25A29 or SLC22A4

74. HMR 2682 (HMR_2682)
   L-Carnitine [cytoplasm] + Eicosenoylcarnitine(7) [mitochondrion] <=> L-Carnitine [mitochondrion] + Eicosenoylcarnitine(7) [cytoplasm]
   Genes: SLC22A9 or SLC22A1 or SLC25A20 or SLC25A29 or SLC22A4

75. Carnitine O-Acetyltransferase (HMR_2683), EC 2.3.1.7
   L-Carnitine + 13Z-Eicosenoyl Coenzyme A <=> CoA + Eicosenoylcarnitine(7)  (mitochondrion)
   Genes: CRAT or CPT2

76. HMR 2685 (HMR_2685)
   L-Carnitine [cytoplasm] + Eicosenoylcarnitine(9) [mitochondrion] <=> L-Carnitine [mitochondrion] + Eicosenoylcarnitine(9) [cytoplasm]
   Genes: SLC22A9 or SLC22A1 or SLC25A20 or SLC25A29 or SLC22A4

77. Carnitine O-Acetyltransferase (HMR_2686), EC 2.3.1.7
   L-Carnitine + 11Z-Eicosenoyl Coenzyme A <=> CoA + Eicosenoylcarnitine(9)  (mitochondrion)
   Genes: CRAT or CPT2

78. HMR 2688 (HMR_2688)
   L-Carnitine [cytoplasm] + Eicosenoylcarnitine(11) [mitochondrion] <=> L-Carnitine [mitochondrion] + Eicosenoylcarnitine(11) [cytoplasm]
   Genes: SLC22A9 or SLC22A1 or SLC25A20 or SLC25A29 or SLC22A4

79. Carnitine O-Acetyltransferase (HMR_2689), EC 2.3.1.7
   L-Carnitine + 9Z-Eicosenoyl Coenzyme A <=> CoA + Eicosenoylcarnitine(11)  (mitochondrion)
   Genes: CRAT or CPT2

80. HMR 2691 (HMR_2691)
   L-Carnitine [mitochondrion] + 8Z,11Z-Eicosadienoylcarnitine [cytoplasm] <=> L-Carnitine [cytoplasm] + 8Z,11Z-Eicosadienoylcarnitine [mitochondrion]
   Genes: SLC22A9 or SLC22A1 or SLC25A20 or SLC25A29 or SLC22A4

81. Carnitine O-Acetyltransferase (HMR_2692), EC 2.3.1.7
   L-Carnitine + 8Z,11Z-Eicosadienoyl Coenzyme A <=> CoA + 8Z,11Z-Eicosadienoylcarnitine  (mitochondrion)
   Genes: CRAT or CPT2

82. HMR 2695 (HMR_2695)
   L-Carnitine [mitochondrion] + 5Z,8Z,11Z-Eicosatrienoylcarnitine [cytoplasm] <=> L-Carnitine [cytoplasm] + 5Z,8Z,11Z-Eicosatrienoylcarnitine [mitochondrion]
   Genes: SLC22A9 or SLC22A1 or SLC25A20 or SLC25A29 or SLC22A4

83. Carnitine O-Acetyltransferase (HMR_2697), EC 2.3.1.7
   L-Carnitine + 5Z,8Z,11Z-Eicosatrienoyl Coenzyme A <=> CoA + 5Z,8Z,11Z-Eicosatrienoylcarnitine  (mitochondrion)
   Genes: CRAT or CPT2

84. HMR 2700 (HMR_2700)
   L-Carnitine [cytoplasm] + Heneicosanoylcarnitine [mitochondrion] <=> L-Carnitine [mitochondrion] + Heneicosanoylcarnitine [cytoplasm]
   Genes: SLC22A9 or SLC22A1 or SLC25A20 or SLC25A29 or SLC22A4

85. Carnitine O-Acetyltransferase (HMR_2701), EC 2.3.1.7
   CoA + Heneicosanoylcarnitine <=> L-Carnitine + Heneicosanoyl Coenzyme A  (mitochondrion)
   Genes: CRAT or CPT2

86. HMR 2703 (HMR_2703)
   L-Carnitine [cytoplasm] + Docosanoylcarnitine [mitochondrion] <=> L-Carnitine [mitochondrion] + Docosanoylcarnitine [cytoplasm]
   Genes: SLC22A9 or SLC22A1 or SLC25A20 or SLC25A29 or SLC22A4

87. Carnitine O-Acetyltransferase (HMR_2704), EC 2.3.1.7
   CoA + Docosanoylcarnitine <=> L-Carnitine + Docosanoyl Coenzyme A  (mitochondrion)
   Genes: CRAT or CPT2

88. HMR 2706 (HMR_2706)
   L-Carnitine [cytoplasm] + Docosenoylcarnitine [mitochondrion] <=> L-Carnitine [mitochondrion] + Docosenoylcarnitine [cytoplasm]
   Genes: SLC22A9 or SLC22A1 or SLC25A20 or SLC25A29 or SLC22A4

89. Carnitine O-Acetyltransferase (HMR_2707), EC 2.3.1.7
   L-Carnitine + Docosenoyl Coenzyme A <=> CoA + Docosenoylcarnitine  (mitochondrion)
   Genes: CRAT or CPT2

90. HMR 2709 (HMR_2709)
   L-Carnitine [cytoplasm] + Docosenoylcarnitine(11) [mitochondrion] <=> L-Carnitine [mitochondrion] + Docosenoylcarnitine(11) [cytoplasm]
   Genes: SLC22A9 or SLC22A1 or SLC25A20 or SLC25A29 or SLC22A4

91. Carnitine O-Acetyltransferase (HMR_2710), EC 2.3.1.7
   L-Carnitine + 11Z-Docosenoyl Coenzyme A <=> CoA + Docosenoylcarnitine(11)  (mitochondrion)
   Genes: CRAT or CPT2

92. HMR 2712 (HMR_2712)
   L-Carnitine [cytoplasm] + Octadecatrienoylcarnitine [mitochondrion] <=> L-Carnitine [mitochondrion] + Octadecatrienoylcarnitine [cytoplasm]
   Genes: SLC22A9 or SLC22A1 or SLC25A20 or SLC25A29 or SLC22A4

93. Carnitine O-Acetyltransferase (HMR_2713), EC 2.3.1.7
   CoA + Octadecatrienoylcarnitine <=> L-Carnitine + Alpha-Linolenoyl Coenzyme A  (mitochondrion)
   Genes: CRAT or CPT2

94. HMR 2715 (HMR_2715)
   L-Carnitine [mitochondrion] + 6Z,9Z,12Z,15Z-Octadecatetraenoylcarnitine [cytoplasm] <=> L-Carnitine [cytoplasm] + 6Z,9Z,12Z,15Z-Octadecatetraenoylcarnitine [mitochondrion]
   Genes: SLC22A9 or SLC22A1 or SLC25A20 or SLC25A29 or SLC22A4

95. HMR 2718 (HMR_2718)
   L-Carnitine [mitochondrion] + 8Z,11Z,14Z,17Z-Eicosatetraenoylcarnitine [cytoplasm] <=> L-Carnitine [cytoplasm] + 8Z,11Z,14Z,17Z-Eicosatetraenoylcarnitine [mitochondrion]
   Genes: SLC22A9 or SLC22A1 or SLC25A20 or SLC25A29 or SLC22A4

96. HMR 2722 (HMR_2722)
   L-Carnitine [mitochondrion] + 5Z,8Z,11Z,14Z,17Z-Eicosapentaenoylcarnitine [cytoplasm] <=> L-Carnitine [cytoplasm] + 5Z,8Z,11Z,14Z,17Z-Eicosapentaenoylcarnitine [mitochondrion]
   Genes: SLC22A9 or SLC22A1 or SLC25A20 or SLC25A29 or SLC22A4

97. HMR 2727 (HMR_2727)
   L-Carnitine [mitochondrion] + 7Z,10Z,13Z,16Z,19Z-Docosapentaenoylcarnitine [cytoplasm] <=> L-Carnitine [cytoplasm] + 7Z,10Z,13Z,16Z,19Z-Docosapentaenoylcarnitine [mitochondrion]
   Genes: SLC22A9 or SLC22A1 or SLC25A20 or SLC25A29 or SLC22A4

98. HMR 2731 (HMR_2731)
   L-Carnitine [cytoplasm] + Docosahexaenoylcarnitine [mitochondrion] <=> L-Carnitine [mitochondrion] + Docosahexaenoylcarnitine [cytoplasm]
   Genes: SLC22A9 or SLC22A1 or SLC25A20 or SLC25A29 or SLC22A4

99. HMR 2734 (HMR_2734)
   L-Carnitine [mitochondrion] + 11Z,14Z,17Z-Eicosatrienoylcarnitine [cytoplasm] <=> L-Carnitine [cytoplasm] + 11Z,14Z,17Z-Eicosatrienoylcarnitine [mitochondrion]
   Genes: SLC22A9 or SLC22A1 or SLC25A20 or SLC25A29 or SLC22A4

100. Carnitine O-Acetyltransferase (HMR_2735), EC 2.3.1.7
   L-Carnitine + 11Z,14Z,17Z-Eicosatrienoyl Coenzyme A <=> CoA + 11Z,14Z,17Z-Eicosatrienoylcarnitine  (mitochondrion)
   Genes: CRAT or CPT2

101. HMR 2737 (HMR_2737)
   L-Carnitine [mitochondrion] + 13Z,16Z,19Z-Docosatrienoylcarnitine [cytoplasm] <=> L-Carnitine [cytoplasm] + 13Z,16Z,19Z-Docosatrienoylcarnitine [mitochondrion]
   Genes: SLC22A9 or SLC22A1 or SLC25A20 or SLC25A29 or SLC22A4

102. Carnitine O-Acetyltransferase (HMR_2738), EC 2.3.1.7
   L-Carnitine + 13Z,16Z,19Z-Docosatrienoyl Coenzyme A <=> CoA + 13Z,16Z,19Z-Docosatrienoylcarnitine  (mitochondrion)
   Genes: CRAT or CPT2

103. HMR 2740 (HMR_2740)
   L-Carnitine [mitochondrion] + 10Z,13Z,16Z,19Z-Docosatetraenoylcarnitine [cytoplasm] <=> L-Carnitine [cytoplasm] + 10Z,13Z,16Z,19Z-Docosatetraenoylcarnitine [mitochondrion]
   Genes: SLC22A9 or SLC22A1 or SLC25A20 or SLC25A29 or SLC22A4

104. Carnitine O-Acetyltransferase (HMR_2741), EC 2.3.1.7
   L-Carnitine + 10Z,13Z,16Z,19Z-Docosatetraenoyl Coenzyme A <=> CoA + 10Z,13Z,16Z,19Z-Docosatetraenoylcarnitine  (mitochondrion)
   Genes: CRAT or CPT2

105. HMR_2744
   L-Carnitine [cytoplasm] + Linoleyl Carnitine [mitochondrion] <=> L-Carnitine [mitochondrion] + Linoleyl Carnitine [cytoplasm]
   Genes: SLC22A9 or SLC22A1 or SLC25A20 or SLC25A29 or SLC22A4

106. HMR_2748
   L-Carnitine [cytoplasm] + Gamma-Linolenoylcarnitine [mitochondrion] <=> L-Carnitine [mitochondrion] + Gamma-Linolenoylcarnitine [cytoplasm]
   Genes: SLC22A9 or SLC22A1 or SLC25A20 or SLC25A29 or SLC22A4

107. HMR 2753 (HMR_2753)
   L-Carnitine [cytoplasm] + 8Z,11Z,14Z-Eicosatrienoylcarnitine [mitochondrion] <=> L-Carnitine [mitochondrion] + 8Z,11Z,14Z-Eicosatrienoylcarnitine [cytoplasm]
   Genes: SLC22A9 or SLC22A1 or SLC25A20 or SLC25A29 or SLC22A4

108. HMR 2760 (HMR_2760)
   L-Carnitine [cytoplasm] + Ocosatetraenoylcarnitine [mitochondrion] <=> Ocosatetraenoylcarnitine [cytoplasm] + L-Carnitine [mitochondrion]
   Genes: SLC22A9 or SLC22A1 or SLC25A20 or SLC25A29 or SLC22A4

109. HMR 2764 (HMR_2764)
   L-Carnitine [mitochondrion] + 4Z,7Z,10Z,13Z,16Z-Docosapentaenoylcarnitine [cytoplasm] <=> L-Carnitine [cytoplasm] + 4Z,7Z,10Z,13Z,16Z-Docosapentaenoylcarnitine [mitochondrion]
   Genes: SLC22A9 or SLC22A1 or SLC25A20 or SLC25A29 or SLC22A4

110. HMR 2769 (HMR_2769)
   L-Carnitine [cytoplasm] + 11Z,14Z-Eicosadienoylcarnitine [mitochondrion] <=> L-Carnitine [mitochondrion] + 11Z,14Z-Eicosadienoylcarnitine [cytoplasm]
   Genes: SLC22A9 or SLC22A1 or SLC25A20 or SLC25A29 or SLC22A4

111. Carnitine O-Acetyltransferase (HMR_2770), EC 2.3.1.7
   L-Carnitine + (11Z,14Z)-Icosadienoyl Coenzyme A <=> CoA + 11Z,14Z-Eicosadienoylcarnitine  (mitochondrion)
   Genes: CRAT or CPT2

112. HMR 2772 (HMR_2772)
   L-Carnitine [mitochondrion] + 13Z,16Z-Docosadienoylcarnitine [cytoplasm] <=> L-Carnitine [cytoplasm] + 13Z,16Z-Docosadienoylcarnitine [mitochondrion]
   Genes: SLC22A9 or SLC22A1 or SLC25A20 or SLC25A29 or SLC22A4

113. Carnitine O-Acetyltransferase (HMR_2773), EC 2.3.1.7
   L-Carnitine + 13Z,16Z-Docosadienoyl Coenzyme A <=> H+ + CoA + 13Z,16Z-Docosadienoylcarnitine  (mitochondrion)
   Genes: CRAT or CPT2

114. HMR 2775 (HMR_2775)
   L-Carnitine [mitochondrion] + 10Z,13Z,16Z-Docosatrienoylcarnitine [cytoplasm] <=> L-Carnitine [cytoplasm] + 10Z,13Z,16Z-Docosatrienoylcarnitine [mitochondrion]
   Genes: SLC22A9 or SLC22A1 or SLC25A20 or SLC25A29 or SLC22A4

115. Carnitine O-Acetyltransferase (HMR_2776), EC 2.3.1.7
   L-Carnitine + 10Z,13Z,16Z-Docosatrienoyl Coenzyme A <=> CoA + 10Z,13Z,16Z-Docosatrienoylcarnitine  (mitochondrion)
   Genes: CRAT or CPT2

116. HMR 3520 (HMR_3520)
   L-Carnitine [mitochondrion] + 4,8-Dimethylnonanoyl Carnitine [cytoplasm] <=> L-Carnitine [cytoplasm] + 4,8-Dimethylnonanoyl Carnitine [mitochondrion]

117. HMR 8418 (HMR_8418)
   L-Carnitine [mitochondrion] + 2,6 Dimethylheptanoyl Carnitine [cytoplasm] <=> L-Carnitine [cytoplasm] + 2,6 Dimethylheptanoyl Carnitine [mitochondrion]

118. Acetate Mitochondrial Transport via Proton Symport (ACt2m)
   H+ [cytoplasm] + Acetate [cytoplasm] <=> H+ [mitochondrion] + Acetate [mitochondrion]
   Evidence: PMID 10198029, 15755952

119. Adenosine Faciliated Transport in Mitochondria (ADNtm)
   Adenosine [cytoplasm] <=> Adenosine [mitochondrion]
   Genes: SLC29A1
   Evidence: PMID 10722669, 12838422, 14607828

120. Aldosterone Intracellular Transport (ALDSTRNtm)
   Aldosterone [cytoplasm] <=> Aldosterone [mitochondrion]
   Note: specific mechanism not known NJ

121. S-Adenosyl-L-Methionine Reversible Transport, Mitochondrial (AMETt2m)
   S-Adenosyl-L-Methionine [cytoplasm] + S-Adenosyl-L-Homocysteine [mitochondrion] <=> S-Adenosyl-L-Homocysteine [cytoplasm] + S-Adenosyl-L-Methionine [mitochondrion]
   Genes: SLC25A26 or SLC25A26 or SLC25A26
   Evidence: PMID 14674884
   Note: Added by RS/TV (6/17/05)

122. Diffusion of S-Adenosyl-L-Homocysteine (AHCYStd)
   S-Adenosyl-L-Homocysteine [mitochondrion] <=> S-Adenosyl-L-Homocysteine [cytoplasm]
   Evidence: PMID 8283303

123. Diffusion of S-Adenosyl-L-Methionine (AMETtd)
   S-Adenosyl-L-Methionine [cytoplasm] <=> S-Adenosyl-L-Methionine [mitochondrion]

124. L-Asparagine Transport, Mitochondrial (ASNtm)
   L-Asparagine [cytoplasm] => L-Asparagine [mitochondrion]

125. ADP/ATP Transporter, Mitochondrial (ATPtm), EC 3.6.3.14
   ADP [cytoplasm] + ATP [mitochondrion] => ATP [cytoplasm] + ADP [mitochondrion]
   Genes: SLC25A4 or SLC25A6 or SLC25A5
   Evidence: PMID 14598172

126. Beta-Alanine Reversible Mitochondrial Transport (Diffusion) (BALAtmr)
   Beta-Alanine [cytoplasm] <=> Beta-Alanine [mitochondrion]
   Evidence: PMID 15304357

127. (R)-3-Hydroxybutanoate Mitochondrial Transport via H+ Symport (BHBtm)
   H+ [cytoplasm] + (R)-3-Hydroxybutyrate [cytoplasm] <=> H+ [mitochondrion] + (R)-3-Hydroxybutyrate [mitochondrion]
   Evidence: PMID 3427918

128. Biotin Reversible Transport via Proton Symport, Mitochondria (BTNt2m)
   H+ [cytoplasm] + Biotin [cytoplasm] <=> H+ [mitochondrion] + Biotin [mitochondrion]
   Genes: SLC16A1
   Evidence: PMID 12949353, 15121743, 16011464

129. Butyrate Mitochondrial Transport via Proton Symport, Reversible (BUTt2m)
   H+ [cytoplasm] + Butyrate [cytoplasm] <=> H+ [mitochondrion] + Butyrate [mitochondrion]
   Genes: SLC16A1

130. Cob(II)Alamine Transport, Mitochondrial (CBL2tm)
   Cob(Ii)Alamin [cytoplasm] => Cob(Ii)Alamin [mitochondrion]
   Genes: MMAA
   Evidence: PMID 12438653, 14633777, 6313022

131. Calcitroic Acid Transport from Mitochondria (CCA_D3tm)
   Calcitroic Acid (D3) [mitochondrion] => Calcitroic Acid (D3) [cytoplasm]

132. Intracellular Transport (CDPDAGtm)
   Cytidine-5'-Diphosphate-Diacylglycerol [cytoplasm] <=> Cytidine-5'-Diphosphate-Diacylglycerol [mitochondrion]
   Note: unknown mechanism, presumed diffusion NJ

133. Choline Transport via Diffusion (Cytosol to Mitochondria) (CHLtm)
   Choline [cytoplasm] <=> Choline [mitochondrion]
   Evidence: PMID 10984

134. Cholesterol Intracellular Transport (CHSTEROLt1)
   Cholesterol [lysosome] <=> Cholesterol [mitochondrion]
   Genes: STARD3
   Evidence: PMID 12070139, 12370263, 12770731

135. Cholesterol Intracellular Transport (CHSTEROLt2)
   Cholesterol [endoplasmic_reticulum] <=> Cholesterol [mitochondrion]
   Evidence: PMID 12370263, 12770731

136. Cholesterol Intracellular Transport (CHSTEROLt3)
   Cholesterol [cytoplasm] <=> Cholesterol [mitochondrion]
   Evidence: PMID 12370263, 12770731

137. CO2 Transport (Diffusion), Mitochondrial (CO2tm)
   CO2 [cytoplasm] <=> CO2 [mitochondrion]
   Evidence: PMID 3081508

138. Transport of Coenzyme A (COAtm)
   CoA [cytoplasm] <=> CoA [mitochondrion]
   Genes: SLC25A16
   Evidence: PMID 14598172
   Note: TV May not a "real" transporter, use in heart mitochondria model only

139. Cortisol Intracellular Transport (CRTSLtm)
   Cortisol [cytoplasm] <=> Cortisol [mitochondrion]
   Note: unknown mechanism NJ

140. Corticosterone Intracellular Transport (CRTSTRNtm)
   Corticosterone [cytoplasm] <=> Corticosterone [mitochondrion]
   Note: unknown mechanism NJ

141. Transport of Cyanide via Diffusion, Mitochondrial (CYANtm)
   Hydrogen Cyanide [cytoplasm] <=> Hydrogen Cyanide [mitochondrion]
   Note: assumed to be readily diffusible MM

142. Cytidine Faciliated Transport in Mitochondria (CYTDtm)
   Cytidine [cytoplasm] <=> Cytidine [mitochondrion]
   Genes: SLC29A1
   Evidence: PMID 10722669, 12838422, 14607828

143. Lipid, Flip-Flop Intracellular Transport (DECDPtm)
   All Trans Decaprenyl Diphosphate [cytoplasm] <=> All Trans Decaprenyl Diphosphate [mitochondrion]
   Evidence: PMID 12840657

144. Deoyguanosine Transport in Mitochondria (DGSNtm)
   Deoxyguanosine [cytoplasm] <=> Deoxyguanosine [mitochondrion]
   Evidence: PMID 3696164

145. Dihydrofolate Reversible Mitochondrial Transport (DHFtm)
   7,8-Dihydrofolate [cytoplasm] <=> 7,8-Dihydrofolate [mitochondrion]
   Evidence: PMID 11375437

146. D-Lactate Transport, Mitochondrial (D_LACtm)
   H+ [cytoplasm] + (R)-Lactate [cytoplasm] <=> H+ [mitochondrion] + (R)-Lactate [mitochondrion]
   Genes: SLC16A1

147. Transport of Dimethylglycine via Diffusion, Mitochondrial (DMGtm)
   N,N-Dimethylglycine [cytoplasm] <=> N,N-Dimethylglycine [mitochondrion]

148. Transport of dATP via ADP Antiport (DNDPt1m)
   ADP [mitochondrion] + Deoxyadenosine Triphosphate [cytoplasm] => ADP [cytoplasm] + Deoxyadenosine Triphosphate [mitochondrion]
   Genes: SLC25A19
   Evidence: PMID 11226231

149. Transport of dATP via ATP Antiport (DNDPt2m)
   ATP [mitochondrion] + Deoxyadenosine Triphosphate [cytoplasm] => ATP [cytoplasm] + Deoxyadenosine Triphosphate [mitochondrion]
   Genes: SLC25A19
   Evidence: PMID 11226231

150. Transport of dUTP via ADP Antiport (DNDPt42m)
   ADP [mitochondrion] + Deoxyuridine-5'-Triphosphate [cytoplasm] => ADP [cytoplasm] + Deoxyuridine-5'-Triphosphate [mitochondrion]
   Genes: SLC25A19
   Evidence: PMID 11226231

151. Transport of dUTP via ATP Antiport (DNDPt43m)
   ATP [mitochondrion] + Deoxyuridine-5'-Triphosphate [cytoplasm] => ATP [cytoplasm] + Deoxyuridine-5'-Triphosphate [mitochondrion]
   Genes: SLC25A19
   Evidence: PMID 11226231

152. Transport of dTTP via ATP Antiport (DNDPt44m)
   ATP [mitochondrion] + Deoxythymidine-5'-Triphosphate [cytoplasm] => ATP [cytoplasm] + Deoxythymidine-5'-Triphosphate [mitochondrion]
   Genes: SLC25A19
   Evidence: PMID 11226231

153. Transport of dTTP via ADP Antiport (DNDPt45m)
   ADP [mitochondrion] + Deoxythymidine-5'-Triphosphate [cytoplasm] => ADP [cytoplasm] + Deoxythymidine-5'-Triphosphate [mitochondrion]
   Genes: SLC25A19
   Evidence: PMID 11226231

154. Transport of dCTP via ADP Antiport (DNDPt55m)
   ADP [mitochondrion] + Deoxycytidine-5'-Triphosphate [cytoplasm] => ADP [cytoplasm] + Deoxycytidine-5'-Triphosphate [mitochondrion]
   Genes: SLC25A19
   Evidence: PMID 11226231

155. Transport of dCTP via ATP Antiport (DNDPt56m)
   ATP [mitochondrion] + Deoxycytidine-5'-Triphosphate [cytoplasm] => ATP [cytoplasm] + Deoxycytidine-5'-Triphosphate [mitochondrion]
   Genes: SLC25A19
   Evidence: PMID 11226231

156. Transport of dGTP via ATP Antiport (DNDPt57m)
   ATP [mitochondrion] + Deoxyguanosine-5'-Triphosphate [cytoplasm] => ATP [cytoplasm] + Deoxyguanosine-5'-Triphosphate [mitochondrion]
   Genes: SLC25A19
   Evidence: PMID 11226231

157. Transport of dGTP via ADP Antiport (DNDPt58m)
   ADP [mitochondrion] + Deoxyguanosine-5'-Triphosphate [cytoplasm] => ADP [cytoplasm] + Deoxyguanosine-5'-Triphosphate [mitochondrion]
   Genes: SLC25A19
   Evidence: PMID 11226231

158. Formaldehyde Transport via Diffusion, Mitochondrial (FALDtm)
   Formaldehyde [mitochondrion] <=> Formaldehyde [cytoplasm]

159. Transport of Iron (Fe2+), Mitochondrial (FE2tm)
   H+ [cytoplasm] + Iron (Fe2+) [cytoplasm] => H+ [mitochondrion] + Iron (Fe2+) [mitochondrion]
   Evidence: PMID 10383398, 12755454
   Note: TDV Lange H, 1999.

160. Transport of Formate, Mitochondrial (FORt2m)
   Formate [mitochondrion] <=> Formate [cytoplasm]

161. Fumarate:Sulfite Antiport, Mitochondrial (FUMSO3tm)
   Sulfite [mitochondrion] + Fumarate [cytoplasm] <=> Sulfite [cytoplasm] + Fumarate [mitochondrion]
   Genes: SLC25A10
   Evidence: PMID 14598172, 4441366

162. Fumarate:Sulfate Antiport, Mitochondrial (FUMSO4tm)
   Fumarate [cytoplasm] + Sulfate [mitochondrion] <=> Fumarate [mitochondrion] + Sulfate [cytoplasm]
   Genes: SLC25A10
   Evidence: PMID 14598172, 4441366

163. Fumarate Transport, Mitochondrial (FUMtm)
   Orthophosphate [mitochondrion] + Fumarate [cytoplasm] <=> Orthophosphate [cytoplasm] + Fumarate [mitochondrion]
   Genes: SLC25A10
   Evidence: PMID 14598172, 3587497

164. Fumarate:Thiosulfate Antiport, Mitochondrial (FUMTSULtm)
   Fumarate [cytoplasm] + Thiosulfate [mitochondrion] <=> Fumarate [mitochondrion] + Thiosulfate [cytoplasm]
   Genes: SLC25A10
   Evidence: PMID 14598172, 4441366

165. Mitochondrial Carrier (Mc) Tcdb:2.A.29.2.2 (r0821)
   Fumarate [cytoplasm] + Succinate [mitochondrion] <=> Succinate [cytoplasm] + Fumarate [mitochondrion]
   Genes: SLC25A10
   Evidence: PMID 10585886, 14598172, 17173541, 18406340, 4424886, 4441366, 5099217, 8329439

166. Mitochondrial Carrier (Mc) Tcdb:2.A.29.2.2 (r0822)
   Fumarate [cytoplasm] + (S)-Malate [mitochondrion] <=> (S)-Malate [cytoplasm] + Fumarate [mitochondrion]
   Genes: SLC25A10
   Evidence: PMID 10585886, 14598172, 17173541, 18406340, 4424886, 4441366, 5099217, 8329439

167. Alpha-Ketoglutarate/Malate Transporter (AKGMALtm)
   2-Oxoglutarate [mitochondrion] + (S)-Malate [cytoplasm] <=> 2-Oxoglutarate [cytoplasm] + (S)-Malate [mitochondrion]
   Genes: SLC25A11 or SLC25A10
   Evidence: PMID 14598172

168. Mitochondrial Carrier (Mc) Tcdb:2.A.29.2.2 (r0819)
   2-Oxoglutarate [cytoplasm] + Succinate [mitochondrion] <=> 2-Oxoglutarate [mitochondrion] + Succinate [cytoplasm]
   Genes: SLC25A10
   Evidence: PMID 10585886, 14598172, 17173541, 18406340, 4424886, 4441366, 5099217, 8329439

169. Mitochondrial Carrier (Mc) Tcdb:2.A.29.7.2 (r2373)
   2-Oxoglutarate [cytoplasm] + Citrate [mitochondrion] <=> 2-Oxoglutarate [mitochondrion] + Citrate [cytoplasm]
   Genes: SLC25A1
   Evidence: PMID 14598172, 16919238, 17173541, 18406340, 8132483

170. Mitochondrial Carrier (Mc) Tcdb:2.A.29.7.2 (r2377)
   2-Oxoglutarate [cytoplasm] + Cis-Aconitate [mitochondrion] <=> 2-Oxoglutarate [mitochondrion] + Cis-Aconitate [cytoplasm]
   Genes: SLC25A1
   Evidence: PMID 14598172, 16919238, 17173541, 18406340, 8132483

171. Mitochondrial Carrier (Mc) Tcdb:2.A.29.7.2 (r2371)
   Citrate [mitochondrion] + Cis-Aconitate [cytoplasm] <=> Citrate [cytoplasm] + Cis-Aconitate [mitochondrion]
   Genes: SLC25A1
   Evidence: PMID 14598172

172. Mitochondrial Carrier (Mc) Tcdb:2.A.29.7.2 (r2372)
   Isocitric Acid [mitochondrion] + Cis-Aconitate [cytoplasm] <=> Isocitric Acid [cytoplasm] + Cis-Aconitate [mitochondrion]
   Genes: SLC25A1
   Evidence: PMID 14598172

173. Mitochondrial Carrier (Mc) Tcdb:2.A.29.7.2 (r2378)
   Succinate [cytoplasm] + Cis-Aconitate [mitochondrion] <=> Succinate [mitochondrion] + Cis-Aconitate [cytoplasm]
   Genes: SLC25A1
   Evidence: PMID 14598172, 16919238, 17173541, 18406340, 8132483

174. Mitochondrial Carrier (Mc) Tcdb:2.A.29.7.2 (r2379)
   (S)-Malate [cytoplasm] + Cis-Aconitate [mitochondrion] <=> (S)-Malate [mitochondrion] + Cis-Aconitate [cytoplasm]
   Genes: SLC25A1
   Evidence: PMID 14598172, 16919238, 17173541, 18406340, 8132483

175. Mitochondrial Carrier (Mc) Tcdb:2.A.29.7.2 (r2380)
   Oxalate [cytoplasm] + Cis-Aconitate [mitochondrion] <=> Cis-Aconitate [cytoplasm] + Oxalate [mitochondrion]
   Genes: SLC25A1
   Evidence: PMID 14598172, 16919238, 17173541, 18406340, 8132483